One subsystem of Path2Models BMID000000142695, a genome-scale metabolic model of Ruminococcus champanellensis (strain DSM 18848 / JCM 17042 / 18P13): 1 reaction and 1 gene.
The model assigns no subsystems; reactions are grouped by the KEGG pathway of their KEGG reaction, so a group may be only a fragment of its pathway. Arrows are two-way because the pipeline did not curate directions.

reaction | equation | compartment | EC | gene rule | PMID
D-alanine:D-alanine ligase (ADP-forming) | H(+) + D-alanyl-D-alanine + ADP + phosphate <=> 2 D-alanine zwitterion + ATP | intracellular | 6.3.2.4 | RUM_RS04680 [RUM_09740] | -

Subsystem: D-Alanine metabolism